Biotin metabolism in Eubacterium siraeum 70/3
Subsystem of AGORA 1.03 Eubacterium siraeum 70/3, a genome-scale metabolic model of Eubacterium siraeum 70/3. It holds 3 reactions and 5 genes.

1. adenosylmethionine-8-amino-7-oxononanoate transaminase, EC 2.6.1.62
   8-Amino-7-oxononanoate + S-Adenosyl-L-methionine ⇌ S-Adenosyl-4-methylthio-2-oxobutanoate + 7,8-Diaminononanoate  (cytosol)
   Genes: 657319.3.peg.388

2. biotin-[acetyl-CoA-carboxylase] ligase, irreversible
   Biotinyl-5-AMP + Diphosphate → ATP + Biotin + H+  (cytosol)
   Genes: 657319.3.peg.1880 or 657319.3.peg.993

3. biotin-carboxyl-carrier-protein:carbon-dioxide ligase (ADP-forming)
   Holocarboxylase (biotin covalent bound to Lys residue of apoC) + ATP + Bicarbonate → ADP + Carboxybiotin-carboxyl-carrier protein + H+ + phosphate  (cytosol)
   Genes: (657319.3.peg.1880 and 657319.3.peg.423 and 657319.3.peg.425) or (657319.3.peg.423 and 657319.3.peg.425 and 657319.3.peg.993)